A KEGG organism pathway
Organism: Acinetobacter sp. Ac-14 (Prokaryotes > Bacteria > other Gammaproteobacteria > Acinetobacter)
Genes are placed on KEGG's reference pathway by orthology. The organism may not use every step.
Only part of this genome's gene assignments is listed here.

## Reactions
O-1-Alk-1-enyl-2-acyl-sn-glycero-3-phosphoethanolamine => 1-Alkenyl-2-acylglycerol. O-1-Alk-1-enyl-2-acyl-sn-glycero-3-phosphoethanolamine + H2O <=> 1-Alkenyl-2-acylglycerol + Ethanolamine phosphate (R07381, EC 3.1.4.3). Catalysed by phospholipase C: IOD65_00635.

This pathway is Ether lipid metabolism - Acinetobacter sp. Ac-14.
KEGG pathway acic00565
Class: Metabolism > Lipid metabolism
